1719.86 (emmamglass/PATHGENN): Thiamine metabolism
Organism: Corynebacterium pseudotuberculosis
4 reactions and 5 genes.
The model file names no subsystems; reactions are grouped by the subsystem or pathway that their identifiers have in BiGG, VMH, KEGG or MetaCyc, so a group may be only a fragment of its pathway.
The model names genes by KEGG entries, such as cpl:Cp3995_1225. These are probably homologs, not this organism's own genes.

- Pyruvate + H+ + Glyceraldehyde3-phosphate → CO2 + 1-deoxy-D-xylulose5-phosphate in the cytosol. 1-Deoxy-D-Xylulose-5-Phosphate Synthase (EC 2.2.1.7), encoded by cpl:Cp3995_1225.
- Thiamine phosphate + ATP → ADP + TPP in the cytosol. ATP:thiamin-phosphate phosphotransferase (EC 2.7.4.16), encoded by cpl:Cp3995_0931.
- H2O + TPP ⇌ Phosphate + H+ + Thiamine phosphate in the cytosol. Thiamin Diphosphate Phosphohydrolase (EC 3.6.1.15), encoded by cpl:Cp3995_0534 or psuu:Psuf_007680.
- H2O + Thiamine phosphate → Thiamin + Phosphate + H+ in the cytosol. Rxnqt-4191.D (EC 3.1.3.-, 3.1.3.100, 3.1.3.2), encoded by cpl:Cp3995_0534 or psuu:Psuf_007680 or llm:llmg_1854.

Genes: cpl:Cp3995_0931, cpl:Cp3995_0534, psuu:Psuf_007680, llm:llmg_1854, cpl:Cp3995_1225